Aminobenzoate degradation in Meiothermus silvanus (strain ATCC 700542 / DSM 9946 / VI-R2)
Subsystem of Path2Models BMID000000141129, a genome-scale metabolic model of Meiothermus silvanus (strain ATCC 700542 / DSM 9946 / VI-R2). It holds 6 reactions and 13 genes.
The model assigns no subsystems; reactions are grouped by the KEGG pathway of their KEGG reaction, so a group may be only a fragment of its pathway. Arrows are two-way because the pipeline did not curate directions.

1. (S)-3-Hydroxybutanoyl-CoA hydro-lyase (MNXR1863_i), EC 4.2.1.-, 4.2.1.116, 4.2.1.17, 4.2.1.55
   H2O + crotonoyl-CoA(4-) ⇌ (S)-3-hydroxybutanoyl-CoA(4-)  (intracellular)
   Genes: Mesil_1709 or Mesil_3006 or Mesil_2071 or MetaCyc_GJ9Q_1268_MONOMER or MetaCyc_GJ9Q_1738_MONOMER or MetaCyc_GJ9Q_1740_MONOMER or MetaCyc_GJ9Q_3054_MONOMER
   KEGG R03026

2. 4-Nitrophenyl phosphate phosphohydrolase (MNXR6332_i), EC 3.1.3.1, 3.1.3.2, 3.1.3.41
   H2O + 4-nitrophenyl phosphate ⇌ H(+) + 4-nitrophenolate + phosphate  (intracellular)
   Genes: Mesil_0227 or Mesil_3156 or Mesil_3306
   KEGG R03024

3. Anthranilate,NADH:oxygen oxidoreductase (1,2-hydroxylating, deaminating, decarboxylating) (MNXR6101_i), EC 1.14.12.1
   3 H(+) + NADH(2-) + anthranilate + dioxygen ⇌ CO(2) + NH4(+) + catechol + NAD(+)  (intracellular)
   Genes: Mesil_1004
   KEGG R00823

4. Anthranilate,NADPH:oxygen oxidoreductase (1,2-hydroxylating, deaminating, decarboxylating) (MNXR5836_i), EC 1.14.12.1
   3 H(+) + anthranilate + dioxygen + NADPH ⇌ CO(2) + NH4(+) + catechol + NADP(+)  (intracellular)
   Genes: Mesil_1004
   KEGG R00825

5. Acylamide aminohydrolase (MNXR9831_i), EC 3.5.1.13, 3.5.1.4, 3.5.5.1
   H2O + benzamide ⇌ NH4(+) + benzoate  (intracellular)
   Genes: Mesil_0417
   KEGG R05590

6. Benzoyl phosphate phosphohydrolase (MNXR59251_i), EC 3.6.1.7
   H2O + Benzoyl phosphate ⇌ 2 H(+) + benzoate + phosphate  (intracellular)
   Genes: Mesil_2257
   KEGG R01421